Starch and sucrose metabolism in Saccharomyces cerevisiae S288C
Subsystem of The Consensus Genome-Scale Metabolic Model of Yeast (hongzhonglu/digital_cell_course), a genome-scale metabolic model of Saccharomyces cerevisiae S288C. It holds 11 reactions and 24 genes.

reaction | equation | compartment | EC | gene rule | PMID
r_0005: 1,3-beta-glucan synthase | UDP-D-glucose [cytoplasm] → (1->3)-beta-D-glucan [cell envelope] + H+ [cytoplasm] + UDP [cytoplasm] | several | 2.4.1.34 | (RHO1 [YPR165W] and FKS1 [YLR342W]) or (RHO1 [YPR165W] and GSC2 [YGR032W]) or (RHO1 [YPR165W] and FKS3 [YMR306W]) | 7649185
r_0006: 1,6-beta-glucan synthase | UDP-D-glucose [cytoplasm] → (1->6)-beta-D-glucan [cell envelope] + H+ [cytoplasm] + UDP [cytoplasm] | several | - | SKN1 [YGR143W] or KRE6 [YPR159W] | 8321211
r_0193: alpha,alpha-trehalase | H2O + trehalose → 2 D-glucose | vacuole | 3.2.1.28 | ATH1 [YPR026W] or NTH2 [YBR001C] | -
r_0195: alpha,alpha-trehalose-phosphate synthase (UDP-forming) | D-glucose 6-phosphate + UDP-D-glucose → alpha,alpha-trehalose 6-phosphate + H+ + UDP | cytoplasm | 2.4.1.15, 3.1.3.12 | (TPS1 [YBR126C] and TPS2 [YDR074W] and TSL1 [YML100W]) or (TPS1 [YBR126C] and TPS2 [YDR074W] and TPS3 [YMR261C]) | 21623372
r_1051: trehalose-phosphatase | alpha,alpha-trehalose 6-phosphate + H2O → phosphate + trehalose | cytoplasm | 2.4.1.15, 3.1.3.12 | (TPS1 [YBR126C] and TPS2 [YDR074W] and TSL1 [YML100W]) or (TPS1 [YBR126C] and TPS2 [YDR074W] and TPS3 [YMR261C]) | 21623372
r_0194: alpha,alpha-trehalase | H2O + trehalose → 2 D-glucose | cytoplasm | 3.2.1.28 | NTH1 [YDR001C] | 8764988
r_0370: exo-1,3-beta-glucan glucohydrase | (1->3)-beta-D-glucan + H2O → D-glucose | extracellular | 3.2.1.58, 3.2.1.6 | EXG2 [YDR261C] or BGL2 [YGR282C] or EXG1 [YLR300W] or DSE4 [YNR067C] or SPR1 [YOR190W] | 8458852
r_0464: glucan 1,4-alpha-glucosidase, vacuole | glycogen + H2O → D-glucose | vacuole | 3.2.1.3 | SGA1 [YIL099W] | 11486014
r_0510: glycogen (starch) synthase | UDP-D-glucose → glycogen + H+ + UDP | cytoplasm | 2.4.1.11, 2.4.1.186 | (GSY1 [YFR015C] and GLG2 [YJL137C]) or (GSY1 [YFR015C] and GLG1 [YKR058W]) or (GLG2 [YJL137C] and GSY2 [YLR258W]) or (GLG1 [YKR058W] and GSY2 [YLR258W]) | 8900126
r_0463: glucan 1,4-alpha-glucosidase | glycogen + H2O → D-glucose | cytoplasm | 2.4.1.25, 3.2.1.33 | GDB1 [YPR184W] | 11094287
r_4378: alpha-glucosidase | H2O + 6-O-alpha-D-glucopyranosyl-D-fructofuranose → D-fructose + D-glucose | cytoplasm | 3.2.1.20 | - | -